# Cardiolipin Biosynthesis CL(18:2(9Z,12Z)/16:0/22:5(7Z,10Z,13Z,16Z,19Z)/18:0) (SMP0216989)

Organism: Homo sapiens
Category: Metabolite Pathway / Metabolic

## Description
Cardiolipin (CL) is an important component of the inner mitochondrial membrane where it constitutes about 20% of the total lipid composition. It is essential for the optimal function of numerous enzymes that are involved in mitochondrial energy metabolism (Wikipedia). Cardiolipin biosynthesis occurs mainly in the mitochondria, but there also exists an alternative synthesis route for CDP-diacylglycerol that takes place in the endoplasmic reticulum. This second route may supplement this pathway. All membrane-localized enzymes are coloured dark green in the image. First, dihydroxyacetone phosphate (or glycerone phosphate) from glycolysis is used by the cytosolic enzyme glycerol-3-phosphate dehydrogenase [NAD(+)] to synthesize sn-glycerol 3-phosphate. Second, the mitochondrial outer membrane enzyme glycerol-3-phosphate acyltransferase esterifies an acyl-group to the sn-1 position of sn-glycerol 3-phosphate to form 1-acyl-sn-glycerol 3-phosphate (lysophosphatidic acid or LPA). Third, the enzyme 1-acyl-sn-glycerol-3-phosphate acyltransferase converts LPA into phosphatidic acid (PA or 1,2-diacyl-sn-glycerol 3-phosphate) by esterifying an acyl-group to the sn-2 position of the glycerol backbone. PA is then transferred to the inner mitochondrial membrane to continue cardiolipin synthesis. Fourth, magnesium-dependent phosphatidate cytidylyltransferase catalyzes the conversion of PA into CDP-diacylglycerol. Fifth, CDP-diacylglycerol--glycerol-3-phosphate 3-phosphatidyltransferase synthesizes phosphatidylglycerophosphate (PGP). Sixth, phosphatidylglycerophosphatase and protein-tyrosine phosphatase dephosphorylates PGP to form phosphatidylglycerol (PG). Last, cardiolipin synthase catalyzes the synthesis of cardiolipin by transferring a phosphatidyl group from a second CDP-diacylglycerol to PG. It requires a divalent metal cation cofactor.

## References
PMID 16678169, PMID 21173190, PMID 22409430, PMID 16460752, PMID 24549054, PMID 7772607, PMID 14702039, PMID 17974005